One subsystem of 85963.7 (emmamglass/Bacterial_Pathogens_GENRE_Database), a genome-scale metabolic model of Helicobacter pylori J99: 15 reactions and 14 genes.
The model file names no subsystems; reactions are grouped by the subsystem or pathway that their identifiers have in BiGG, VMH, KEGG or MetaCyc, so a group may be only a fragment of its pathway.
Gene identifiers with a prefix, such as hpj:jhp_0048, appear to be sequence matches in KEGG and can belong to other species.

1. (S)-1-Pyrroline-5-Carboxylate:Nadp+ Oxidoreductase, EC 1.5.1.12
   1-Pyrroline-5-carboxylate + 2 H2O + NADP <-> NADPH + L-Glutamate + H+  (cytosol)
   Genes: hpj:jhp_0048

2. 1-Pyrroline-5-Carboxylate Dehydrogenase, EC 1.5.1.12
   2 H2O + NAD + 1-Pyrroline-5-carboxylate <-> NADH + L-Glutamate + H+  (cytosol)
   Genes: hpj:jhp_0048

3. 2-oxoglutarate-glutamate aminotransferase, EC 2.6.1.1
   2-Oxoglutarate + L-Aspartate <-> L-Glutamate + Oxaloacetate  (cytosol)
   Genes: hpj:jhp_0615

4. Glutamate Dehydrogenase 2, EC 1.4.1.3, 1.4.1.4
   H2O + NADP + L-Glutamate <-> NADPH + NH3 + 2-Oxoglutarate + H+  (cytosol)
   Genes: hpj:jhp_1001 or fpe:Ferpe_2010

5. GOGAT, EC 1.4.1.13
   NADP + 2 L-Glutamate <-> NADPH + 2-Oxoglutarate + L-Glutamine + H+  (cytosol)
   Genes: fpe:Ferpe_2010

6. 2-Oxoglutaramate amidohydrolase, EC 3.5.1.-, 3.5.1.111, 3.5.1.3
   2-Oxoglutaramate + H2O <-> NH3 + 2-Oxoglutarate  (cytosol)
   Genes: hpp:HPP12_0308

7. GLUN, EC 3.5.1.2, 3.5.1.38, 6.3.5.4
   H2O + L-Glutamine -> NH3 + L-Glutamate  (cytosol)
   Genes: haxi:HAALTHF_04080n or hpj:jhp_0853 or hpj:jhp_1158

8. Glucosamine--Fructose-6-Phosphate Aminotransferase (Isomerizing), EC 2.6.1.16
   L-Glutamine + D-fructose-6-phosphate <-> L-Glutamate + D-Glucosamine phosphate  (cytosol)
   Genes: hpj:jhp_1420

9. Glutamate-Ammonia Ligase, EC 6.3.1.2
   ATP + NH3 + L-Glutamate -> ADP + Phosphate + L-Glutamine + H+  (cytosol)
   Genes: hpj:jhp_0461

10. L-aspartate:L-glutamine amido-ligase (AMP-forming), EC 6.3.5.4
   H2O + ATP + L-Aspartate + L-Glutamine -> PPi + AMP + L-Glutamate + 2 H+ + L-Asparagine  (cytosol)

11. ASNN, EC 3.5.1.1, 3.5.1.38
   L-Asparagine + H2O -> NH3 + L-Aspartate  (cytosol)
   Genes: hpj:jhp_0661

12. L-Aspartate ammonia-lyase, EC 3.5.1.38, 4.3.1.1
   L-Aspartate <-> NH3 + Fumarate  (cytosol)
   Genes: hpj:jhp_0594

13. 2-Oxosuccinamate amidohydrolase, EC 3.5.1.-, 3.5.1.3
   2-Oxosuccinamate + H2O <-> NH3 + Oxaloacetate  (cytosol)
   Genes: hpp:HPP12_0308

14. Alanine--Glyoxylate Aminotransferase, EC 2.6.1.44
   L-Alanine + Glyoxalate <-> Pyruvate + Glycine  (cytosol)
   Genes: psyc:DABAL43B_1131

15. L-Alanine:NAD+ oxidoreductase (deaminating), EC 1.4.1.1
   H2O + NAD + L-Alanine <-> NADH + NH3 + Pyruvate + H+  (cytosol)
   Genes: hpj:jhp_1428

Genes: hpj:jhp_0048, psyc:DABAL43B_1131, haxi:HAALTHF_04080n, hpj:jhp_0853, hpj:jhp_1158, hpj:jhp_0615, hpj:jhp_0661, hpj:jhp_1001, fpe:Ferpe_2010, hpj:jhp_1420, hpp:HPP12_0308, hpj:jhp_0594, hpj:jhp_1428, hpj:jhp_0461

Subsystem: Alanine, aspartate and glutamate metabolism